One subsystem of 2026.10 (emmamglass/ProbioticsAndWomensHealth), a genome-scale metabolic model of Thermoactinomyces vulgaris: 11 reactions and 12 genes.
The model file names no subsystems; reactions are grouped by the subsystem or pathway that their identifiers have in BiGG, VMH, KEGG or MetaCyc, so a group may be only a fragment of its pathway.
Gene identifiers with a prefix, such as ipo:Ilyop_2505, appear to be sequence matches in KEGG and can belong to other species.

reaction | equation | compartment | EC | gene rule | PMID
L-Lysine 2,3-aminomutase | L-Lysine ⇌ L-beta-Lysine | cytosol | 5.4.3.2 | ipo:Ilyop_2505 or tvu:AB849_005120 | -
(3S)-3,6-Diaminohexanoate 5,6-aminomutase | L-beta-Lysine ⇌ (3S,5S)-3,5-Diaminocaproate | cytosol | 5.4.3.3 | tvu:AB849_005140 or tvu:AB849_005135 | -
L-erythro-3,5-diaminohexanoate:NAD+ oxidoreductase (deaminating) | H2O + NAD + (3S,5S)-3,5-Diaminocaproate ⇌ (S)-5-Amino-3-oxohexanoate + NADH + NH3 + H+ | cytosol | 1.4.1.11 | tvu:AB849_005115 | -
glutarate-semialdehyde:NAD+ oxidoreductase | 5-Oxopentanoate + H2O + NAD ⇌ Glutarate + NADH + 2 H+ | cytosol | 1.2.1.20 | tvu:AB849_008045 or tvu:AB849_007485 | -
L-3-Aminobutyryl-CoA ammonia-lyase | L-3-Aminobutyryl-CoA → NH3 + Crotonyl-CoA | cytosol | 4.3.1.14 | tvu:AB849_005245 | -
Crotonyl-Coa Reductase (Nad+) | NAD + Butyryl-CoA ⇌ NADH + H+ + Crotonyl-CoA | cytosol | 1.3.1.44, 1.3.8.1 | tvu:AB849_009380 | -
D-Lysine:2-oxocarboxylate aminotransferase | D-Lysine + 2-Oxo acid ⇌ 2-Oxo-6-aminocaproate + D-Amino acid | cytosol | 2.6.1.21 | tvu:AB849_012675 | -
D-2,6-Diaminohexanoic acid 5,6-aminomutase | D-Lysine ⇌ 2,5-Diaminohexanoate | cytosol | 5.4.3.4 | tvu:AB849_005140 or tvu:AB849_005135 | -
L-lysine 6-monooxygenase (NADPH) | NADPH + O2 + L-Lysine → H2O + NADP + N6-Hydroxy-L-lysine | cytosol | 1.14.13.59 | tvu:AB849_001425 | -
Acetyl-CoA:N6-hydroxy-L-lysine 6-acetyltransferase | N6-Hydroxy-L-lysine + Acetyl-CoA → N6-Acetyl-N6-hydroxylysine + CoA | cytosol | 2.3.1.102 | pmq:PM3016_6647 | -
Butanoyl-CoA:acetoacetate CoA-transferase | Butyryl-CoA + Acetoacetate ⇌ Butyrate + Acetoacetyl-CoA | cytosol | 2.8.3.9 | - | -

Genes: pmq:PM3016_6647, ipo:Ilyop_2505, tvu:AB849_005120, tvu:AB849_008045, tvu:AB849_007485, tvu:AB849_005245, tvu:AB849_012675, tvu:AB849_009380, tvu:AB849_005140, tvu:AB849_005135, tvu:AB849_005115, tvu:AB849_001425

Subsystem: Lysine degradation